One subsystem of KBase model GCF_000953735.1, a genome-scale metabolic model of Moritella viscosa: 5 reactions and 6 genes.
The model file names no subsystems; reactions are grouped by the subsystem or pathway that their identifiers have in BiGG, VMH, KEGG or MetaCyc, so a group may be only a fragment of its pathway.

- Glucose-1-phosphate + TTP <-> PPi + dTDPglucose in the cytosol. dTTP:alpha-D-glucose-1-phosphate thymidylyltransferase (EC 2.7.7.24), encoded by MVIS_RS13805. KEGG R02328.
- dTDPglucose -> H2O + dTDP-4-oxo-6-deoxy-D-glucose in the cytosol. dTDPglucose 4,6-hydro-lyase (EC 4.2.1.46), encoded by MVIS_RS19265 and MVIS_RS13810. KEGG R06513.
- dTDP-4-oxo-6-deoxy-D-glucose <-> dTDP-4-oxo-L-rhamnose in the cytosol. dTDP-4-dehydro-6-deoxy-D-glucose 3,5-epimerase (EC 5.1.3.13), encoded by MVIS_RS13800. KEGG R06514.
- NADP + dTDP-rhamnose <-> NADPH + H+ + dTDP-4-oxo-L-rhamnose in the cytosol. dTDP-6-deoxy-L-mannose:NADP+ 4-oxidoreductase (EC 1.1.1.133), encoded by MVIS_RS13795. KEGG R02777.
- H2O + Inositol 3-phosphate -> Phosphate + L-Inositol in the cytosol. 1D-myo-Inositol 3-phosphate phosphohydrolase (EC 3.1.3.25), encoded by MVIS_RS03720. KEGG R01187.

Genes: MVIS_RS13800, MVIS_RS19265, MVIS_RS13810, MVIS_RS13805, MVIS_RS03720, MVIS_RS13795

Subsystem: Streptomycin biosynthesis